Galactose metabolism in an organism or community that the file does not name
Subsystem of Skeletal Muscle ['T3(81427)'] (ACabbia/tissueModels-distance), a genome-scale metabolic model of an organism or community that the file does not name. It holds 5 reactions and 8 genes.
The model file names no subsystems; reactions are grouped by the subsystem or pathway that their identifiers have in BiGG, VMH, KEGG or MetaCyc, so a group may be only a fragment of its pathway.

1. galactokinase (GALK)
   ATP(4-) + D-galactose => ADP(3-) + alpha-D-galactose 1-phosphate(2-) + H+  (cytoplasm)
   Genes: HGNC:4118 or HGNC:4119

2. galactose-1-phosphate uridylyltransferase (GALT), EC 2.7.7.10, 2.7.7.64
   alpha-D-galactose 1-phosphate(2-) + H+ + UTP(4-) <=> diphosphate(3-) + UDP-D-galactose(2-)  (cytoplasm)
   Genes: HGNC:4135

3. UTP-glucose-1-phosphate uridylyltransferase (GALU)
   alpha-D-glucose 1-phosphate(2-) + H+ + UTP(4-) <=> diphosphate(3-) + UDP-D-glucose(2-)  (cytoplasm)
   Genes: HGNC:12527 or HGNC:12527

4. D-Galactose:NADP+ 1-oxidoreductase (GALOR), EC 1.1.1.21
   D-galactose + H+ + NADPH(4-) <=> galactitol + NADP(3-)  (cytoplasm)
   Genes: HGNC:380 or HGNC:381

5. b-galactosidase, extracellular (LACZe), EC 3.2.1.108, 3.2.1.23
   H2O + lactose => D-galactose + D-glucopyranose  (extracellular space)
   Genes: HGNC:4298 or HGNC:6530

Genes: HGNC:4118, HGNC:4119, HGNC:380, HGNC:381, HGNC:4135, HGNC:12527, HGNC:4298, HGNC:6530